Cardiolipin Biosynthesis CL(i-12:0/17:0/a-17:0/19:0) (SMP0665237)

Organism: Rattus norvegicus
Category: Metabolite Pathway / Metabolic
Propagated by homology from SMP0224728

Description
Cardiolipin (CL) is an important component of the inner mitochondrial membrane where it constitutes about 20% of the total lipid composition. It is essential for the optimal function of numerous enzymes that are involved in mitochondrial energy metabolism (Wikipedia). Cardiolipin biosynthesis occurs mainly in the mitochondria, but there also exists an alternative synthesis route for CDP-diacylglycerol that takes place in the endoplasmic reticulum. This second route may supplement this pathway. All membrane-localized enzymes are coloured dark green in the image. First, dihydroxyacetone phosphate (or glycerone phosphate) from glycolysis is used by the cytosolic enzyme glycerol-3-phosphate dehydrogenase [NAD(+)] to synthesize sn-glycerol 3-phosphate. Second, the mitochondrial outer membrane enzyme glycerol-3-phosphate acyltransferase esterifies an acyl-group to the sn-1 position of sn-glycerol 3-phosphate to form 1-acyl-sn-glycerol 3-phosphate (lysophosphatidic acid or LPA). Third, the enzyme 1-acyl-sn-glycerol-3-phosphate acyltransferase converts LPA into phosphatidic acid (PA or 1,2-diacyl-sn-glycerol 3-phosphate) by esterifying an acyl-group to the sn-2 position of the glycerol backbone. PA is then transferred to the inner mitochondrial membrane to continue cardiolipin synthesis. Fourth, magnesium-dependent phosphatidate cytidylyltransferase catalyzes the conversion of PA into CDP-diacylglycerol. Fifth, CDP-diacylglycerol--glycerol-3-phosphate 3-phosphatidyltransferase synthesizes phosphatidylglycerophosphate (PGP). Sixth, phosphatidylglycerophosphatase and protein-tyrosine phosphatase dephosphorylates PGP to form phosphatidylglycerol (PG). Last, cardiolipin synthase catalyzes the synthesis of cardiolipin by transferring a phosphatidyl group from a second CDP-diacylglycerol to PG. It requires a divalent metal cation cofactor.

References
PMID 15057822, PMID 22673903, PMID 15489334, PMID 15632090